One subsystem of filtered-Reactions.tbl (DriesClose/Validation-PaRMMoSaHN), a genome-scale metabolic model of an organism or community that the file does not name: 6 reactions and 2 genes.

reaction | equation | compartment | EC | gene rule | PMID
10-Formyltetrahydrofolate:L-glutamate ligase (ADP-forming) | ATP + L-Glutamate + 10-Formyltetrahydrofolate => Phosphate + H+ + ADP + 10-Formyl-THF-L-glutamate | cytosol | 6.3.2.12 | BCPNCO_12275 | -
10-Formyltetrahydrofolyl L-glutamate:L-glutamate gamma-ligase (ADP-forming) | ATP + L-Glutamate + 10-Formyl-THF-L-glutamate => Phosphate + H+ + ADP + 10-Formyl-THF-polyglutamate | cytosol | 6.3.2.17 | BCPNCO_12275 | -
7,8-dihydropteroate:L-glutamate ligase (ADP-forming) | ATP + L-Glutamate + Dihydropteroate => Phosphate + H+ + ADP + Dihydrofolate | cytosol | 6.3.2.12 | BCPNCO_12275 | -
Tetrahydrofolate:L-glutamate gamma-ligase (ADP-forming) | ATP + L-Glutamate + Tetrahydrofolate => Phosphate + H+ + ADP + THF-L-glutamate | cytosol | 6.3.2.17 | BCPNCO_12275 | -
5,10-Methylenetetrahydrofolate:glycine hydroxymethyltransferase | H2O + Glycine + 5-10-Methylenetetrahydrofolate <=> L-Serine + Tetrahydrofolate | cytosol | 2.1.2.1 | BCPNCO_11595 | -
5,10-methylenetetrahydromethanopterin:glycine hydroxymethyltransferase | L-Serine + H4MPT => H2O + Glycine + 5,10-Methylenetetrahydromethanopterin | cytosol | 2.1.2.1 | BCPNCO_11595 | -

Genes: BCPNCO_12275, BCPNCO_11595

Subsystem: folate polyglutamylation